fatty acid beta-oxidation II (peroxisome) in an organism or community that the file does not name
Subsystem of sf301 (PaulineGHG/aucomana), a genome-scale metabolic model of an organism or community that the file does not name. It holds 4 reactions and 6 genes.

reaction | equation | compartment | EC | gene rule | PMID
ACYLCOASYN-RXN: 2,3,4-saturated fatty acyl-CoA synthetase | a 2,3,4-saturated fatty acid + CoA + ATP => a 2,3,4-saturated fatty acyl CoA + diphosphate + AMP | cytosol | - | (SF1423) or (SF2646) | -
ENOYL-COA-HYDRAT-RXN: (3S)-3-hydroxyacyl-CoA hydro-lyase | a (2E)-2-enoyl-CoA + H2O => a 2,3,4-saturated (3S)-3-hydroxyacyl-CoA | cytosol | - | (SF2419) or (SF3922) | -
OHACYL-COA-DEHYDROG-RXN: (S)-3-hydroxyacyl-CoA:NAD+ oxidoreductase | a 2,3,4-saturated (3S)-3-hydroxyacyl-CoA + NAD+ => NADH + a 2,3,4-saturated 3-oxoacyl-CoA + H+ | cytosol | - | (SF2419) or (SF3922) | -
KETOACYLCOATHIOL-RXN: 2-methylacetoacetyl-CoA thiolase [misleading] | CoA + a 2,3,4-saturated 3-oxoacyl-CoA => a 2,3,4-saturated fatty acyl CoA + acetyl-CoA | cytosol | - | (SF3921) or (SF2420) | -

Genes: SF1423, SF2646, SF2419, SF3922, SF3921, SF2420